Bacteroides sp. 4_3_47FAA (cgj-tang/MAMBO_MCMC_run): Glycolysis / Gluconeogenesis
Organism: Bacteroides sp.
18 reactions and 26 genes.
The model file names no subsystems; reactions are grouped by the subsystem or pathway that their identifiers have in BiGG, VMH, KEGG or MetaCyc, so a group may be only a fragment of its pathway.

reaction | equation | compartment | EC | gene rule | PMID
enolase | D-Glycerate 2-phosphate <=> H2O + Phosphoenolpyruvate | cytosol | 4.2.1.11 | 457394.3.peg.2621 | -
pyruvate kinase | ADP + H+ + Phosphoenolpyruvate => ATP + pyruvate | cytosol | 3.4.2.1 | 0000000.0.peg.254 | -
aldose 1-epimerase (glucose), reversible | beta D-glucose <=> D-glucose | cytosol | 5.1.3.3 | (0000000.0.peg.1935 and 0000000.0.peg.1938) or 0000000.0.peg.2815 | -
hexokinase (D-glucose:ATP) | ATP + D-glucose => ADP + D-Glucose 6-phosphate + H+ | cytosol | 1.1.1.35 | 0000000.0.peg.1599 | -
glucose-6-phosphate isomerase | D-Glucose 6-phosphate <=> D-Fructose 6-phosphate | cytosol | 5.3.1.9 | 457394.3.peg.794 | -
beta-D-Glucose 6-phosphate ketol-isomerase | beta-D-glucose 6-phosphate <=> D-Fructose 6-phosphate | cytosol | 5.3.1.9 | 0000000.0.peg.794 | -
phosphofructokinase | ATP + D-Fructose 6-phosphate => ADP + D-Fructose 1,6-bisphosphate + H+ | cytosol | 2.7.1.11 | 457394.3.peg.161 or 457394.3.peg.2058 or 457394.3.peg.2099 or 457394.3.peg.2488 | -
fructose-bisphosphate aldolase | D-Fructose 1,6-bisphosphate <=> Dihydroxyacetone phosphate + Glyceraldehyde 3-phosphate | cytosol | 4.1.2.13 | 457394.3.peg.2147 or 457394.3.peg.2492 or 457394.3.peg.4106 | -
triose-phosphate isomerase | Dihydroxyacetone phosphate <=> Glyceraldehyde 3-phosphate | cytosol | 5.3.1.1 | 457394.3.peg.1637 | -
glyceraldehyde-3-phosphate dehydrogenase | Glyceraldehyde 3-phosphate + NAD+ + phosphate <=> 3-Phospho-D-glyceroyl phosphate + H+ + NADH | cytosol | 1.2.1.12 | 457394.3.peg.2761 | -
phosphoglycerate kinase | 3-Phospho-D-glycerate + ATP <=> 3-Phospho-D-glyceroyl phosphate + ADP | cytosol | 2.7.2.3 | - | -
fructose-bisphosphatase | D-Fructose 1,6-bisphosphate + H2O => D-Fructose 6-phosphate + phosphate | cytosol | 3.1.3.11 | 457394.3.peg.3628 | -
Pyrophosphate--fructose 6-phosphate 1-phosphotransferase, beta subunit (EC 2.7.1.90) | D-Fructose 6-phosphate + Diphosphate => D-Fructose 1,6-bisphosphate + H+ + phosphate | cytosol | - | 457394.3.peg.1968 | -
glycine-cleavage complex | Dihydrolipolprotein + NAD+ => H+ + Lipoylprotein + NADH | cytosol | 1.8.1.4 | 0000000.0.peg.19 or (0000000.0.peg.19 and 0000000.0.peg.3903) or 0000000.0.peg.644 | -
ATPD-glucose 6-phosphotransferase | ATP + beta D-glucose => ADP + beta-D-glucose 6-phosphate + H+ | cytosol | 2.7.1.1 | 0000000.0.peg.1599 | -
phosphoglucomutase | beta D-Glucose 1-phosphate <=> beta-D-glucose 6-phosphate | cytosol | 5.4.2.2 | 0000000.0.peg.793 | -
pyruvate dehydrogenase (dihydrolipoamide dehydrogenase) | dihydrolipoamide + NAD+ => H+ + lipoamide + NADH | cytosol | 1.8.1.4 | 0000000.0.peg.644 | -
phosphoglycerate mutase | D-Glycerate 2-phosphate <=> 3-Phospho-D-glycerate | cytosol | 5.4.2.1 | 457394.3.peg.2146 or 457394.3.peg.2491 or 457394.3.peg.68 | -